Glycine, serine and threonine metabolism - Cutibacterium acnes 266
KEGG pathway paw00260
Organism: Cutibacterium acnes 266 (Prokaryotes > Bacteria > Actinomycetota > Cutibacterium)
Derived from the reference map by orthology, which does not show that the pathway is active here.
Class: Metabolism > Amino acid metabolism

Serine is derived from 3-phospho-D-glycerate, an intermediate of glycolysis, and glycine is derived from serine. Threonine is an essential amino acid, which animals cannot synthesize. In bacteria and plants, threonine is derived from aspartate.

Threonine biosynthesis, aspartate => homoserine => threonine (module M00018, complete in this genome):
1) L-Aspartate => 4-Phospho-L-aspartate. ATP + L-Aspartate <=> ADP + 4-Phospho-L-aspartate (R00480, EC 2.7.2.4). Catalysed by aspartate kinase: ask (PAZ_c22300).
2) 4-Phospho-L-aspartate => L-Aspartate 4-semialdehyde. L-Aspartate 4-semialdehyde + Orthophosphate + NADP+ <=> 4-Phospho-L-aspartate + NADPH + H+ (R02291, EC 1.2.1.11). Catalysed by aspartate-semialdehyde dehydrogenase: asd (PAZ_c03370).
3) L-Aspartate 4-semialdehyde <=> L-Homoserine. L-Homoserine + NAD+ <=> L-Aspartate 4-semialdehyde + NADH + H+ (R01773, EC 1.1.1.3). Catalysed by homoserine dehydrogenase: hom (PAZ_c13080). Alternatively: L-Homoserine + NADP+ <=> L-Aspartate 4-semialdehyde + NADPH + H+ (R01775, EC 1.1.1.3). Catalysed by homoserine dehydrogenase: hom.
4) L-Homoserine => O-Phospho-L-homoserine. ATP + L-Homoserine <=> ADP + O-Phospho-L-homoserine (R01771, EC 2.7.1.39). Catalysed by homoserine kinase: thrB (PAZ_c13060).
5) O-Phospho-L-homoserine => L-Threonine. O-Phospho-L-homoserine + H2O <=> L-Threonine + Orthophosphate (R01466, EC 4.2.3.1). Catalysed by threonine synthase: thrC (PAZ_c13070).

Serine biosynthesis, glycerate-3P => serine (module M00020, complete in this genome):
1) 3-Phospho-D-glycerate <=> 3-Phosphonooxypyruvate. 3-Phospho-D-glycerate + NAD+ <=> 3-Phosphonooxypyruvate + NADH + H+ (R01513, EC 1.1.1.95). Catalysed by D-3-phosphoglycerate dehydrogenase / 2-oxoglutarate reductase: serA (PAZ_c13240).
2) 3-Phosphonooxypyruvate <=> O-Phospho-L-serine. O-Phospho-L-serine + 2-Oxoglutarate <=> 3-Phosphonooxypyruvate + L-Glutamate (R04173, EC 2.6.1.52). Catalysed by phosphoserine aminotransferase: serC (PAZ_c05040).
3) O-Phospho-L-serine => L-Serine. O-Phospho-L-serine + H2O <=> L-Serine + Orthophosphate (R00582, EC 3.1.3.3). Catalysed by phosphoserine phosphatase: serB (PAZ_c21380).

Glycine cleavage system (module M00621, complete in this genome):
1) Glycine + Lipoylprotein <=> [Protein]-S8-aminomethyldihydrolipoyllysine + CO2 (R03425, EC 1.4.4.2). Catalysed by glycine cleavage system P protein (glycine dehydrogenase): gcvP (PAZ_c07910).
2) [Protein]-S8-aminomethyldihydrolipoyllysine + Tetrahydrofolate <=> Dihydrolipoylprotein + 5,10-Methylenetetrahydrofolate + Ammonia (R04125, EC 2.1.2.10). Catalysed by glycine cleavage system T protein (aminomethyltransferase): gcvT (PAZ_c07930).
3) Dihydrolipoylprotein => Lipoylprotein. Dihydrolipoylprotein + NAD+ <=> Lipoylprotein + NADH + H+ (R03815, EC 1.8.1.4). Catalysed by dihydrolipoyl dehydrogenase: lpd (PAZ_c12770).
4) From the substrate of step 2: Glycine + Tetrahydrofolate => Ammonia + 5,10-Methylenetetrahydrofolate. Glycine + Tetrahydrofolate + NAD+ <=> 5,10-Methylenetetrahydrofolate + Ammonia + CO2 + NADH + H+ (R01221, EC 1.4.1.27). Catalysed by glycine cleavage system P protein (glycine dehydrogenase): gcvP; dihydrolipoyl dehydrogenase: lpd; glycine cleavage system T protein (aminomethyltransferase): gcvT; glycine cleavage system H protein: gcvH (PAZ_c07920), PAZ_c11320.

Further reactions:
  Glycine <=> L-Serine. 5,10-Methylenetetrahydrofolate + Glycine + H2O <=> Tetrahydrofolate + L-Serine (R00945, EC 2.1.2.1). Catalysed by glycine hydroxymethyltransferase: glyA (PAZ_c03860).
  L-Serine => Pyruvate. L-Serine <=> Pyruvate + Ammonia (R00220, EC 4.3.1.17). Catalysed by L-serine dehydratase: sdaA (PAZ_c04100).
  Glycine <=> L-2-Amino-3-oxobutanoic acid. Acetyl-CoA + Glycine <=> CoA + L-2-Amino-3-oxobutanoic acid (R00371, EC 2.3.1.29). Catalysed by glycine C-acetyltransferase: kbl (PAZ_c04160).
  Aminoacetone => Methylglyoxal. Aminoacetone + H2O + Oxygen <=> Methylglyoxal + Ammonia + Hydrogen peroxide (R02529, EC 1.4.3.4). Catalysed by monoamine oxidase: aofH (PAZ_c02720).
  Glycine => Guanidinoacetate. L-Arginine + Glycine <=> L-Ornithine + Guanidinoacetate (R00565, EC 2.1.4.1). Catalysed by glycine amidinotransferase: gatm (PAZ_c06700).
  L-Threonine => L-2-Amino-3-oxobutanoic acid. L-Threonine + NAD+ <=> L-2-Amino-3-oxobutanoic acid + NADH + H+ (R01465, EC 1.1.1.103). Catalysed by threonine 3-dehydrogenase: tdh1 (PAZ_c04150).
  L-Serine => L-Tryptophan. L-Serine + Indoleglycerol phosphate <=> L-Tryptophan + D-Glyceraldehyde 3-phosphate + H2O (R02722, EC 4.2.1.20). Catalysed by tryptophan synthase alpha chain: trpA (PAZ_c11810); tryptophan synthase beta chain: trpB (PAZ_c11800).
  D-Glycerate => 2-Phospho-D-glycerate. D-Glycerate + ATP <=> 2-Phospho-D-glycerate + ADP (R08572, EC 2.7.1.165). Catalysed by glycerate 2-kinase: glxK (PAZ_c23980).
  2-Phospho-D-glycerate <=> 3-Phospho-D-glycerate (R01518, EC 5.4.2.11). Catalysed by 2,3-bisphosphoglycerate-dependent phosphoglycerate mutase: gpmA (PAZ_c03810), PAZ_c08560; 2,3-bisphosphoglycerate-dependent phosphoglycerate mutase: PAZ_c04290.

Modules complete in this genome:
  Serine biosynthesis, glycerate-3P => serine (M00020)
  Threonine biosynthesis, aspartate => homoserine => threonine (M00018)
  Glycine cleavage system (M00621)
